Pathway: Biosynthesis of unsaturated fatty acids - Pseudomonas putida DLL-E4
KEGG pathway ppud01040
Organism: Pseudomonas putida DLL-E4 (Prokaryotes > Bacteria > other Gammaproteobacteria > Pseudomonas)
Derived from the reference map by orthology, which does not show that the pathway is active here.
Class: Metabolism > Lipid metabolism

Reactions:
  Palmitoyl-CoA => Hexadecanoic acid. Palmitoyl-CoA + H2O <=> CoA + Hexadecanoic acid (R01274, EC 3.1.2.2, 3.1.2.20, 3.1.2.-). Catalysed by acyl-CoA thioesterase I: DW66_2150; acyl-CoA thioesterase II: DW66_4989; acyl-CoA thioesterase: DW66_5749.
  Stearoyl-CoA => Oleoyl-CoA. Stearoyl-CoA + 2 Ferrocytochrome b5 + Oxygen + 2 H+ <=> Oleoyl-CoA + 2 Ferricytochrome b5 + 2 H2O (R02222, EC 1.14.19.1). Catalysed by stearoyl-CoA desaturase (Delta-9 desaturase): DW66_0219.
  Palmitoyl-CoA => Palmitoleoyl-CoA. Palmitoyl-CoA + 2 Ferrocytochrome b5 + Oxygen + 2 H+ <=> Palmitoleoyl-CoA + 2 Ferricytochrome b5 + 2 H2O (R12173, EC 1.14.19.1). Catalysed by stearoyl-CoA desaturase (Delta-9 desaturase): DW66_0219.
